A KEGG organism pathway
Organism: Bacillus sp. E25 (Prokaryotes > Bacteria > Bacilli > Bacillus)
Projected from a reference pathway through KEGG orthologs, so not all of it need apply to this organism.

Reactions
* 3-Hydroxy-3-(4-methylpent-3-en-1-yl)glutaryl-CoA => 7-Methyl-3-oxo-6-octenoyl-CoA. 3-Hydroxy-3-(4-methylpent-3-en-1-yl)glutaryl-CoA <=> 7-Methyl-3-oxo-6-octenoyl-CoA + Acetate (R08090, EC 4.1.3.4). Catalysed by hydroxymethylglutaryl-CoA lyase: DPQ26_13975.
* 7-Methyl-3-oxo-6-octenoyl-CoA => 5-Methylhex-4-enoyl-CoA. 7-Methyl-3-oxo-6-octenoyl-CoA + CoA <=> 5-Methylhex-4-enoyl-CoA + Acetyl-CoA (R08091, EC 2.3.1.16). Catalysed by acetyl-CoA acyltransferase: DPQ26_28010.
* 5-Methyl-3-oxo-4-hexenoyl-CoA => 3-Methylcrotonyl-CoA. 5-Methyl-3-oxo-4-hexenoyl-CoA + CoA <=> 3-Methylcrotonyl-CoA + Acetyl-CoA (R08095, EC 2.3.1.16). Catalysed by acetyl-CoA acyltransferase: DPQ26_28010.

The pathway described above: Pinene, camphor and geraniol degradation - Bacillus sp. E25
KEGG pathway baez00907
Class: Metabolism > Metabolism of terpenoids and polyketides
